One subsystem of 1549858.0 (lanl/friendlyNets), a genome-scale metabolic model of Sphingomonas taxi: 12 reactions and 11 genes.
The model file names no subsystems; reactions are grouped by the subsystem or pathway that their identifiers have in BiGG, VMH, KEGG or MetaCyc, so a group may be only a fragment of its pathway.

- Pyruvate + L-Aspartate4-semialdehyde <=> (2S,4S)-4-Hydroxy-2,3,4,5-tetrahydrodipicolinate + H2O + H+ in the cytosol. L-aspartate-4-semialdehyde hydro-lyase [adding pyruvate and cyclizing; (2S,4S)-4-hydroxy-2,3,4,5-tetrahydrodipicolinate-forming] (EC 4.3.3.7), encoded by AIT05139.1 or AIT05498.1.
- H2O + NADP + tetrahydrodipicolinate <=> NADPH + H+ + (2S,4S)-4-Hydroxy-2,3,4,5-tetrahydrodipicolinate in the cytosol. 2,3,4,5-tetrahydrodipicolinate:NADP+ 4-oxidoreductase, encoded by AIT06839.1.
- H2O + NAD + tetrahydrodipicolinate <=> NADH + H+ + (2S,4S)-4-Hydroxy-2,3,4,5-tetrahydrodipicolinate in the cytosol. 2,3,4,5-tetrahydrodipicolinate:NAD+ 4-oxidoreductase (EC 1.17.1.8), encoded by AIT06839.1.
- L-2-Amino-6-oxopimelate => H2O + H+ + tetrahydrodipicolinate in the cytosol. rxn03012 (EC 3.5.99.-), no gene assigned.
- tetrahydrodipicolinate + H2O + Succinyl-CoA => N-Succinyl-L-2-amino-6-oxopimelate + CoA in the cytosol. Succinyl-CoA:2,3,4,5-tetrahydropyridine-2,6-dicarboxylate N-succinyltransferase (EC 2.3.1.117), encoded by AIT06444.1.
- L-Glutamate + N-Succinyl-L-2-amino-6-oxopimelate => 2-Oxoglutarate + N-Succinyl-L-2,6-diaminopimelate in the cytosol. N-Succinyl-L-2,6-diaminoheptanedioate:2-oxoglutarate amino-transferase (EC 2.6.1.17), no gene assigned.
- N-Succinyl-L-2,6-diaminopimelate + H2O <=> Succinate + LL-2,6-Diaminopimelate in the cytosol. N-Succinyl-LL-2,6-diaminoheptanedioate amidohydrolase (EC 3.5.1.18), encoded by AIT05442.1 or AIT05356.1.
- LL-2,6-Diaminopimelate <=> meso-2,6-Diaminopimelate in the cytosol. LL-2,6-Diaminoheptanedioate 2-epimerase (EC 5.1.1.7), encoded by AIT07578.1.
- UDP-N-acetylmuramoyl-L-alanyl-D-glutamate + ATP + meso-2,6-Diaminopimelate => ADP + Phosphate + H+ + UDP-N-acetylmuramoyl-L-alanyl-D-gamma-glutamyl-meso-2-6-diaminopimelate in the cytosol. UDP-N-acetylmuramoyl-L-alanyl-D-glutamate:(L)-meso-2,6-diaminoheptanedioate gamma-ligase (ADP-forming) (EC 6.3.2.13), encoded by AIT06525.1.
- ATP + Ala-Ala + UDP-N-acetylmuramoyl-L-alanyl-D-gamma-glutamyl-meso-2-6-diaminopimelate => ADP + Phosphate + H+ + UDP-N-acetylmuramoyl-L-alanyl-D-glutamyl-6-carboxy-L-lysyl-D-alanyl- D-alanine in the cytosol. UDP-N-acetylmuramoyl-L-alanyl-D-glutamyl-meso-2,6-diaminoheptanedioate:D-alanyl-D-alanine ligase(ADP-forming) (EC 6.3.2.10, 6.3.2.15), encoded by AIT06524.1.
- H+ + meso-2,6-Diaminopimelate => L-Lysine + CO2 in the cytosol. meso-2,6-diaminoheptanedioate carboxy-lyase (L-lysine-forming) (EC 4.1.1.20), encoded by AIT05673.1 or AIT07186.1.
- NADP + tetrahydrodipicolinate <=> NADPH + H+ + Dihydrodipicolinate in the cytosol. 2,3,4,5-Tetrahydrodipicolinate:NADP+ oxidoreductase (EC 1.3.1.26), encoded by AIT06839.1.

Genes: AIT07578.1, AIT06525.1, AIT05673.1, AIT07186.1, AIT06524.1, AIT06444.1, AIT06839.1, AIT05442.1, AIT05356.1, AIT05139.1, AIT05498.1

Subsystem: Lysine biosynthesis